Path2Models BMID000000141505: Isoquinoline alkaloid biosynthesis
Organism: Citrobacter koseri (strain ATCC BAA-895 / CDC 4225-83 / SGSC4696)
2 reactions and 3 genes.
The model assigns no subsystems; reactions are grouped by the KEGG pathway of their KEGG reaction, so a group may be only a fragment of its pathway. Arrows are two-way because the pipeline did not curate directions.

- 2-oxoglutarate + L-tyrosine zwitterion <-> 3-(4-hydroxyphenyl)pyruvate + L-glutamate in the intracellular. L-tyrosine:2-oxoglutarate aminotransferase (EC 2.6.1.1, 2.6.1.5, 2.6.1.57, 2.6.1.9), encoded by aspC [CKO_02139] or hisC [CKO_00764] or tyrB [CKO_03855].
- H(+) + H2O + dioxygen + L-tyrosine zwitterion <-> H(+) + NH4(+) + 3-(4-hydroxyphenyl)pyruvate + hydrogen peroxide in the intracellular. L-Tyrosine:oxygen oxidoreductase (deaminating) (EC 1.4.3.2), encoded by hisC [CKO_00764] or aspC [CKO_02139] or tyrB [CKO_03855].

Genes: aspC, hisC, tyrB